35790.36 (emmamglass/PATHGENN): Selenocompound metabolism
Organism: Rickettsia japonica
4 reactions and 11 genes.
The model file names no subsystems; reactions are grouped by the subsystem or pathway that their identifiers have in BiGG, VMH, KEGG or MetaCyc, so a group may be only a fragment of its pathway.
Gene identifiers with a prefix, such as pmob:HG718_01310, appear to be sequence matches in KEGG and can belong to other species.

reaction | equation | compartment | EC | gene rule | PMID
ATP:selenate adenylyltransferase | Selenate + ATP <-> PPi + Adenylylselenate | cytosol | 2.7.7.4 | pmob:HG718_01310 or bsym:CIT39_26695 or sno:Snov_3279 or bju:BJ6T_83700 or mpri:MP3633_1963 | -
Hydrogen selenide:NADP+ oxidoreductase | Selenite + 3 NADPH + 4 H+ <-> Selenide + 3 H2O + 3 NADP | cytosol | 1.8.1.-, 1.8.1.9 | ipo:Ilyop_2474 or sali:L593_11230 or rja:RJP_0481 or mche:BB28_13670 or rja:RJP_0494 | -
methaneselenol:NADP+ oxidoreductase | Methylselenic acid + 2 NADPH + 3 H+ <-> Methaneselenol + 2 H2O + 2 NADP | cytosol | 1.8.1.9 | ipo:Ilyop_2474 or sali:L593_11230 or rja:RJP_0481 or mche:BB28_13670 or rja:RJP_0494 | -
5-methyltetrahydropteroyltri-L-glutamate:L-selenohomocysteine Se-methyltransferase | 5-Methyltetrahydropteroyltri-L-glutamate + Selenohomocysteine <-> Tetrahydropteroyltri-L-glutamate + Selenomethionine | cytosol | 2.1.1.13, 2.1.1.14 | daa:AKL17_2636 | -